Cysteine and methionine metabolism - Prochlorococcus marinus NATL2A
KEGG pathway pmn00270
Organism: Prochlorococcus marinus NATL2A (Prokaryotes > Bacteria > Cyanobacteriota > Prochlorococcus)
Projected from a reference pathway through KEGG orthologs, so not all of it need apply to this organism.
Class: Metabolism > Amino acid metabolism

Cysteine biosynthesis, serine => cysteine (module M00021, complete in this genome):
(1) L-Serine <=> O-Acetyl-L-serine. L-Serine + Acetyl-CoA <=> O-Acetyl-L-serine + CoA (R00586, EC 2.3.1.30). Catalysed by serine O-acetyltransferase: PMN2A_1217.
(2) O-Acetyl-L-serine + Hydrogen sulfide => L-Cysteine. O-Acetyl-L-serine + Hydrogen sulfide <=> L-Cysteine + Acetate (R00897, EC 2.5.1.47). Catalysed by cysteine synthase: PMN2A_1741, PMN2A_1490.

Methionine biosynthesis, aspartate => homoserine => methionine (module M00017, partly present):
(1) L-Aspartate => 4-Phospho-L-aspartate. ATP + L-Aspartate <=> ADP + 4-Phospho-L-aspartate (R00480, EC 2.7.2.4). Catalysed by aspartate kinase: PMN2A_1246.
(2) 4-Phospho-L-aspartate => L-Aspartate 4-semialdehyde. L-Aspartate 4-semialdehyde + Orthophosphate + NADP+ <=> 4-Phospho-L-aspartate + NADPH + H+ (R02291, EC 1.2.1.11). Catalysed by aspartate-semialdehyde dehydrogenase: PMN2A_1252.
(3) L-Aspartate 4-semialdehyde <=> L-Homoserine. L-Homoserine + NAD+ <=> L-Aspartate 4-semialdehyde + NADH + H+ (R01773, EC 1.1.1.3). Catalysed by homoserine dehydrogenase: PMN2A_0702. Alternatively: L-Homoserine + NADP+ <=> L-Aspartate 4-semialdehyde + NADPH + H+ (R01775, EC 1.1.1.3). Catalysed by homoserine dehydrogenase: PMN2A_0702.
(4) L-Homoserine <=> O-Succinyl-L-homoserine. Succinyl-CoA + L-Homoserine <=> CoA + O-Succinyl-L-homoserine (R01777, EC 2.3.1.46). Catalysed by homoserine O-succinyltransferase/O-acetyltransferase: PMN2A_0084.
(5) O-Succinyl-L-homoserine => L-Cystathionine. O-Succinyl-L-homoserine + L-Cysteine <=> L-Cystathionine + Succinate (R03260, EC 2.5.1.48). Catalysed by cystathionine gamma-synthase: PMN2A_1742, PMN2A_1743.
(6) From the product of step 3: L-Homoserine => O-Phospho-L-homoserine. ATP + L-Homoserine <=> ADP + O-Phospho-L-homoserine (R01771, EC 2.7.1.39). Catalysed by homoserine kinase: PMN2A_0031.
(7) O-Phospho-L-homoserine => L-Cystathionine. Reaction R13363. No gene is listed for this step.
(8) L-Cystathionine => L-Homocysteine. Reaction R01286. No gene is listed for this step.
(9) L-Homocysteine => L-Methionine. 5-Methyltetrahydrofolate + L-Homocysteine <=> Tetrahydrofolate + L-Methionine (R00946, EC 2.1.1.13). Catalysed by 5-methyltetrahydrofolate--homocysteine methyltransferase: PMN2A_0333.

Methionine degradation (module M00035, partly present):
(1) L-Methionine => S-Adenosyl-L-methionine. Orthophosphate + Diphosphate + S-Adenosyl-L-methionine <=> ATP + L-Methionine + H2O (R00177, EC 2.5.1.6). Catalysed by S-adenosylmethionine synthetase: PMN2A_1687.
(2) S-Adenosyl-L-methionine => S-Adenosyl-L-homocysteine. Reaction R04858. No gene is listed for this step.
(3) S-Adenosyl-L-homocysteine => L-Homocysteine. S-Adenosyl-L-homocysteine + H2O <=> Adenosine + L-Homocysteine (R00192, EC 3.13.2.1). Catalysed by adenosylhomocysteinase: PMN2A_1202.
(4) L-Serine + L-Homocysteine => L-Cystathionine. Reaction R01290. No gene is listed for this step.

Further reactions:
* S-Adenosyl-L-methionine => S-Adenosylmethioninamine. S-Adenosyl-L-methionine + H+ <=> S-Adenosylmethioninamine + CO2 (R00178, EC 4.1.1.50). Catalysed by S-adenosylmethionine decarboxylase: PMN2A_1144.
* S-Adenosylmethioninamine => 5'-Methylthioadenosine. S-Adenosylmethioninamine + Putrescine <=> 5'-Methylthioadenosine + Spermidine (R01920, EC 2.5.1.16). Catalysed by spermidine synthase: PMN2A_1286.
* 5'-Methylthioadenosine => S-Methyl-5-thio-D-ribose 1-phosphate. 5'-Methylthioadenosine + Orthophosphate <=> Adenine + S-Methyl-5-thio-D-ribose 1-phosphate (R01402, EC 2.4.2.28). Catalysed by 5'-methylthioadenosine phosphorylase: PMN2A_1666.
* Methanethiol => L-Methionine. O-Acetyl-L-homoserine + Methanethiol <=> L-Methionine + Acetate (R00651, EC 2.5.1.49). Catalysed by O-acetylhomoserine (thiol)-lyase: PMN2A_0083.
* L-Homoserine => O-Acetyl-L-homoserine. Acetyl-CoA + L-Homoserine <=> CoA + O-Acetyl-L-homoserine (R01776, EC 2.3.1.31). Catalysed by homoserine O-succinyltransferase/O-acetyltransferase: PMN2A_0084.
* O-Acetyl-L-homoserine => L-Homocysteine. O-Acetyl-L-homoserine + Hydrogen sulfide <=> L-Homocysteine + Acetate (R01287, EC 2.5.1.49). Catalysed by O-acetylhomoserine (thiol)-lyase: PMN2A_0083.
* O-Acetyl-L-homoserine => L-Homocysteine. O-Acetyl-L-homoserine + Thiosulfate + Thioredoxin + H+ <=> L-Homocysteine + Sulfite + Thioredoxin disulfide + Acetate (R02026). Catalysed by cystathionine gamma-synthase: PMN2A_1742, PMN2A_1743; O-acetylhomoserine (thiol)-lyase: PMN2A_0083.
* O-Acetyl-L-homoserine => L-Cystathionine. O-Acetyl-L-homoserine + L-Cysteine <=> L-Cystathionine + Acetate (R03217, EC 2.5.1.48). Catalysed by cystathionine gamma-synthase: PMN2A_1742, PMN2A_1743.
* O-Succinyl-L-homoserine => 2-Oxobutanoate. O-Succinyl-L-homoserine + H2O <=> 2-Oxobutanoate + Succinate + Ammonia (R00999, EC 2.5.1.48). Catalysed by cystathionine gamma-synthase: PMN2A_1742, PMN2A_1743.
* 2-Oxobutanoate <=> (S)-2-Aminobutanoate. (S)-2-Aminobutanoate + 2-Oxoglutarate <=> 2-Oxobutanoate + L-Glutamate (R10991, EC 2.6.1.42). Catalysed by branched-chain amino acid aminotransferase: PMN2A_0332, PMN2A_1295.
* gamma-L-Glutamyl-L-2-aminobutyrate => Ophthalmate. ATP + gamma-L-Glutamyl-L-2-aminobutyrate + Glycine <=> ADP + Orthophosphate + Ophthalmate (R10994, EC 6.3.2.3). Catalysed by glutathione synthase: PMN2A_1546.
* O-Succinyl-L-homoserine => L-Homocysteine. O-Succinyl-L-homoserine + Hydrogen sulfide <=> L-Homocysteine + Succinate (R01288, EC 2.5.1.48). Catalysed by cystathionine gamma-synthase: PMN2A_1742, PMN2A_1743.
* 3-Sulfino-L-alanine => 3-Sulfinylpyruvate. 3-Sulfino-L-alanine + 2-Oxoglutarate <=> 3-Sulfinylpyruvate + L-Glutamate (R02619, EC 2.6.1.1). Catalysed by aspartate aminotransferase: PMN2A_0106.
* L-Cysteine <=> Mercaptopyruvate. L-Cysteine + 2-Oxoglutarate <=> Mercaptopyruvate + Glutamate (R00896, EC 2.6.1.1). Catalysed by aspartate aminotransferase: PMN2A_0106.
* L-Cysteate <=> 3-Sulfopyruvate. L-Cysteate + 2-Oxoglutarate <=> 3-Sulfopyruvate + L-Glutamate (R02433, EC 2.6.1.1). Catalysed by aspartate aminotransferase: PMN2A_0106.
* 3-Phosphonooxypyruvate <=> 3-Phospho-D-glycerate. 3-Phospho-D-glycerate + NAD+ <=> 3-Phosphonooxypyruvate + NADH + H+ (R01513, EC 1.1.1.95). Catalysed by D-3-phosphoglycerate dehydrogenase / 2-oxoglutarate reductase: PMN2A_0926.
* O-Phospho-L-serine => L-Cysteine. O-Phospho-L-serine + Hydrogen sulfide <=> L-Cysteine + Orthophosphate (R07274, EC 2.5.1.47). Catalysed by cysteine synthase: PMN2A_1741, PMN2A_1490.

Modules complete in this genome:
* Cysteine biosynthesis, serine => cysteine (M00021)
